# Carbon metabolism - Sphingomonas lutea
KEGG pathway slut01200
Organism: Sphingomonas lutea (Prokaryotes > Bacteria > Alphaproteobacteria > Sphingomonas)
Derived from the reference map by orthology, which does not show that the pathway is active here.
Only part of this genome's gene assignments is listed here.
Class: Pathway map

[Citrate cycle (TCA cycle, Krebs cycle) (module M00009, complete in this genome)]
1. Acetyl-CoA + Oxaloacetate <=> Citrate. Citrate + CoA <=> Acetyl-CoA + H2O + Oxaloacetate (R00351, EC 2.3.3.1). Catalysed by citrate synthase: H9L13_08700.
2. Citrate => Isocitrate. Citrate <=> cis-Aconitate + H2O (R01325, EC 4.2.1.3). Catalysed by aconitate hydratase A / 2-methylisocitrate dehydratase: acnA (H9L13_02290). Then: Isocitrate <=> cis-Aconitate + H2O (R01900, EC 4.2.1.3). Catalysed by aconitate hydratase A / 2-methylisocitrate dehydratase: acnA. Alternatively: Citrate <=> Isocitrate (R01324, EC 4.2.1.3). Catalysed by aconitate hydratase A / 2-methylisocitrate dehydratase: acnA.
3. Isocitrate => 2-Oxoglutarate. Isocitrate + NADP+ <=> Oxalosuccinate + NADPH + H+ (R01899, EC 1.1.1.42). Catalysed by isocitrate dehydrogenase: H9L13_08190. Then: Oxalosuccinate <=> 2-Oxoglutarate + CO2 (R00268, EC 1.1.1.42). Catalysed by isocitrate dehydrogenase: H9L13_08190. Alternatively: Isocitrate + NADP+ <=> 2-Oxoglutarate + CO2 + NADPH + H+ (R00267, EC 1.1.1.42). Catalysed by isocitrate dehydrogenase: H9L13_08190.
4. 2-Oxoglutarate + Enzyme N6-(lipoyl)lysine => [Dihydrolipoyllysine-residue succinyltransferase] S-succinyldihydrolipoyllysine. Reaction R00621 then R03316 or R01700.
5. [Dihydrolipoyllysine-residue succinyltransferase] S-succinyldihydrolipoyllysine => Succinyl-CoA + Enzyme N6-(dihydrolipoyl)lysine. Succinyl-CoA + Enzyme N6-(dihydrolipoyl)lysine <=> CoA + [Dihydrolipoyllysine-residue succinyltransferase] S-succinyldihydrolipoyllysine (R02570, EC 2.3.1.61). Catalysed by 2-oxoglutarate dehydrogenase E2 component (dihydrolipoamide succinyltransferase): H9L13_10085, odhB (H9L13_11855).
6. Enzyme N6-(dihydrolipoyl)lysine => Enzyme N6-(lipoyl)lysine. Enzyme N6-(dihydrolipoyl)lysine + NAD+ <=> Enzyme N6-(lipoyl)lysine + NADH + H+ (R07618, EC 1.8.1.4). Catalysed by dihydrolipoyl dehydrogenase: lpdA (H9L13_11670), lpdA (H9L13_11820).
  Alternative to steps 4-5: 2-Oxoglutarate <=> Succinyl-CoA. 2 Reduced ferredoxin + Succinyl-CoA + CO2 + 2 H+ <=> 2 Oxidized ferredoxin + 2-Oxoglutarate + CoA (R01197, EC 1.2.7.11, 1.2.7.3). Catalysed by 2-oxoglutarate/2-oxoacid ferredoxin oxidoreductase subunit alpha: H9L13_05120; 2-oxoglutarate/2-oxoacid ferredoxin oxidoreductase subunit beta: H9L13_05125.
7. Succinyl-CoA <=> Succinate. ATP + Succinate + CoA <=> ADP + Orthophosphate + Succinyl-CoA (R00405, EC 6.2.1.5). Catalysed by succinyl-CoA synthetase alpha subunit: sucD (H9L13_11865); succinyl-CoA synthetase beta subunit: sucC (H9L13_00610).
8. Succinate <=> Fumarate. Quinone + Succinate <=> Hydroquinone + Fumarate (R02164, EC 1.3.5.1). Catalysed by succinate dehydrogenase flavoprotein subunit: H9L13_04870; succinate dehydrogenase iron-sulfur subunit: H9L13_11895; succinate dehydrogenase cytochrome b subunit: sdhC (H9L13_04860); succinate dehydrogenase membrane anchor subunit: sdhD (H9L13_04865).
9. Fumarate <=> (S)-Malate. (S)-Malate <=> Fumarate + H2O (R01082, EC 4.2.1.2). Catalysed by fumarate hydratase, class II: fumC (H9L13_02320).
10. (S)-Malate <=> Oxaloacetate. (S)-Malate + NAD+ <=> Oxaloacetate + NADH + H+ (R00342, EC 1.1.1.37). Catalysed by malate dehydrogenase: mdh (H9L13_11875).

[Glycolysis, core module involving three-carbon compounds (module M00002, complete in this genome)]
1. Glycerone phosphate <=> D-Glyceraldehyde 3-phosphate. D-Glyceraldehyde 3-phosphate <=> Glycerone phosphate (R01015, EC 5.3.1.1). Catalysed by triosephosphate isomerase (TIM): H9L13_08670.
2. D-Glyceraldehyde 3-phosphate <=> 3-Phospho-D-glyceroyl phosphate. D-Glyceraldehyde 3-phosphate + Orthophosphate + NAD+ <=> 3-Phospho-D-glyceroyl phosphate + NADH + H+ (R01061, EC 1.2.1.12). Catalysed by glyceraldehyde 3-phosphate dehydrogenase (phosphorylating): gap (H9L13_08875).
3. 3-Phospho-D-glyceroyl phosphate <=> 3-Phospho-D-glycerate. ATP + 3-Phospho-D-glycerate <=> ADP + 3-Phospho-D-glyceroyl phosphate (R01512, EC 2.7.2.3). Catalysed by phosphoglycerate kinase: H9L13_08870.
4. 3-Phospho-D-glycerate <=> 2-Phospho-D-glycerate. 2-Phospho-D-glycerate <=> 3-Phospho-D-glycerate (R01518, EC 5.4.2.11). Catalysed by 2,3-bisphosphoglycerate-dependent phosphoglycerate mutase: gpmA (H9L13_02570).
5. 2-Phospho-D-glycerate <=> Phosphoenolpyruvate. 2-Phospho-D-glycerate <=> Phosphoenolpyruvate + H2O (R00658, EC 4.2.1.11). Catalysed by enolase 1/2/3: eno (H9L13_07650).
6. Phosphoenolpyruvate => Pyruvate. ATP + Pyruvate <=> ADP + Phosphoenolpyruvate (R00200, EC 2.7.1.40). Catalysed by pyruvate kinase: pyk (H9L13_04485).

[Pentose phosphate pathway, non-oxidative phase, fructose-6P => ribose-5P (module M00007, complete in this genome)]
1. D-Fructose 6-phosphate + D-Glyceraldehyde 3-phosphate <=> D-Erythrose 4-phosphate + D-Xylulose 5-phosphate (R01067, EC 2.2.1.1). Catalysed by transketolase: tkt (H9L13_08880).
2. D-Erythrose 4-phosphate + D-Fructose 6-phosphate <=> Sedoheptulose 7-phosphate + D-Glyceraldehyde 3-phosphate. Sedoheptulose 7-phosphate + D-Glyceraldehyde 3-phosphate <=> D-Erythrose 4-phosphate + D-Fructose 6-phosphate (R08575, EC 2.2.1.2). Catalysed by transaldolase: fsa (H9L13_06070).
3. Sedoheptulose 7-phosphate + D-Glyceraldehyde 3-phosphate <=> D-Ribose 5-phosphate + D-Xylulose 5-phosphate (R01641, EC 2.2.1.1). Catalysed by transketolase: tkt.
4. D-Xylulose 5-phosphate <=> D-Ribulose 5-phosphate. D-Ribulose 5-phosphate <=> D-Xylulose 5-phosphate (R01529, EC 5.1.3.1). Catalysed by ribulose-phosphate 3-epimerase: H9L13_01335.
5. D-Ribulose 5-phosphate <=> D-Ribose 5-phosphate. D-Ribose 5-phosphate <=> D-Ribulose 5-phosphate (R01056, EC 5.3.1.6). Catalysed by ribose 5-phosphate isomerase B: rpiB (H9L13_09135).

[Glyoxylate cycle (module M00012, complete in this genome)]
1. Acetyl-CoA + Oxaloacetate <=> Citrate. Reaction R00351 (H9L13_08700), as in step 1 of module M00009.
2. Citrate => cis-Aconitate. Reaction R01325 (acnA), as in step 2 of module M00009.
3. cis-Aconitate => Isocitrate. Reaction R01900 (acnA), as in step 2 of module M00009.
4. Isocitrate => Glyoxylate. Isocitrate <=> Succinate + Glyoxylate (R00479, EC 4.1.3.1). Catalysed by isocitrate/methylisocitrate lyase: aceA (H9L13_01665).
5. Acetyl-CoA + Glyoxylate <=> (S)-Malate. (S)-Malate + CoA <=> Acetyl-CoA + H2O + Glyoxylate (R00472, EC 2.3.3.9). Catalysed by malate synthase: aceB (H9L13_01675).
6. (S)-Malate <=> Oxaloacetate. Reaction R00342 (mdh), as in step 10 of module M00009.

[Glycine cleavage system (module M00621, complete in this genome)]
1. Glycine + Lipoylprotein <=> [Protein]-S8-aminomethyldihydrolipoyllysine + CO2 (R03425, EC 1.4.4.2). Catalysed by glycine cleavage system P protein (glycine dehydrogenase) subunit 1: gcvPA (H9L13_06365); glycine cleavage system P protein (glycine dehydrogenase) subunit 2: gcvPB (H9L13_06370).
2. [Protein]-S8-aminomethyldihydrolipoyllysine + Tetrahydrofolate <=> Dihydrolipoylprotein + 5,10-Methylenetetrahydrofolate + Ammonia (R04125, EC 2.1.2.10). Catalysed by glycine cleavage system T protein (aminomethyltransferase): gcvT (H9L13_06350).
3. Dihydrolipoylprotein => Lipoylprotein. Dihydrolipoylprotein + NAD+ <=> Lipoylprotein + NADH + H+ (R03815, EC 1.8.1.4). Catalysed by dihydrolipoyl dehydrogenase: lpdA.
4. From the substrate of step 2: Glycine + Tetrahydrofolate => Ammonia + 5,10-Methylenetetrahydrofolate. Glycine + Tetrahydrofolate + NAD+ <=> 5,10-Methylenetetrahydrofolate + Ammonia + CO2 + NADH + H+ (R01221, EC 1.4.1.27). Catalysed by glycine cleavage system P protein (glycine dehydrogenase) subunit 1: gcvPA; glycine cleavage system P protein (glycine dehydrogenase) subunit 2: gcvPB; dihydrolipoyl dehydrogenase: lpdA; glycine cleavage system T protein (aminomethyltransferase): gcvT; glycine cleavage system H protein: gcvH (H9L13_06355).

[Cysteine biosynthesis, serine => cysteine (module M00021, complete in this genome)]
1. L-Serine => O-Acetyl-L-serine. L-Serine + Acetyl-CoA <=> O-Acetyl-L-serine + CoA (R00586, EC 2.3.1.30). Catalysed by serine O-acetyltransferase: cysE (H9L13_04960).
2. O-Acetyl-L-serine + Hydrogen sulfide => L-Cysteine. O-Acetyl-L-serine + Hydrogen sulfide <=> L-Cysteine + Acetate (R00897, EC 2.5.1.47). Catalysed by cysteine synthase: cysK (H9L13_05200).

[Reductive pentose phosphate cycle (Calvin cycle) (module M00165, partly present)]
1. CO2 + D-Ribulose 1,5-bisphosphate => 3-Phospho-D-glycerate. Reaction R00024.
2. 3-Phospho-D-glycerate <=> 3-Phospho-D-glyceroyl phosphate. Reaction R01512 (H9L13_08870), as in step 3 of module M00002.
3. 3-Phospho-D-glyceroyl phosphate <=> D-Glyceraldehyde 3-phosphate. Reaction R01061 (gap), as in step 2 of module M00002.
4. D-Glyceraldehyde 3-phosphate <=> Glycerone phosphate. Reaction R01015 (H9L13_08670), as in step 1 of module M00002.
5. D-Glyceraldehyde 3-phosphate + Glycerone phosphate <=> D-Fructose 1,6-bisphosphate. D-Fructose 1,6-bisphosphate <=> Glycerone phosphate + D-Glyceraldehyde 3-phosphate (R01068, EC 4.1.2.13). Catalysed by fructose-bisphosphate aldolase, class I: H9L13_08865.
6. D-Fructose 1,6-bisphosphate => D-Fructose 6-phosphate. D-Fructose 1,6-bisphosphate + H2O <=> D-Fructose 6-phosphate + Orthophosphate (R00762, EC 3.1.3.11). Catalysed by fructose-1,6-bisphosphatase II / sedoheptulose-1,7-bisphosphatase: glpX (H9L13_04645).
7. D-Fructose 6-phosphate + D-Glyceraldehyde 3-phosphate <=> D-Erythrose 4-phosphate + D-Xylulose 5-phosphate. Reaction R01067 (tkt), as in step 1 of module M00007.
8. D-Erythrose 4-phosphate + Glycerone phosphate => Sedoheptulose 1,7-bisphosphate. Sedoheptulose 1,7-bisphosphate <=> Glycerone phosphate + D-Erythrose 4-phosphate (R01829, EC 4.1.2.13). Catalysed by fructose-bisphosphate aldolase, class I: H9L13_08865.
9. From the product of step 7: D-Erythrose 4-phosphate + D-Fructose 6-phosphate <=> Sedoheptulose 7-phosphate + D-Glyceraldehyde 3-phosphate. Reaction R08575 (fsa), as in step 2 of module M00007.
10. From the product of step 8: Sedoheptulose 1,7-bisphosphate => Sedoheptulose 7-phosphate. Sedoheptulose 1,7-bisphosphate + H2O <=> Sedoheptulose 7-phosphate + Orthophosphate (R01845, EC 3.1.3.11, 3.1.3.37). Catalysed by fructose-1,6-bisphosphatase II / sedoheptulose-1,7-bisphosphatase: glpX.
11. Sedoheptulose 7-phosphate + D-Glyceraldehyde 3-phosphate <=> D-Ribose 5-phosphate + D-Xylulose 5-phosphate. Reaction R01641 (tkt), as in step 3 of module M00007.
12. D-Ribose 5-phosphate <=> D-Ribulose 5-phosphate. Reaction R01056 (rpiB), as in step 5 of module M00007.
13. From the product of step 11: D-Xylulose 5-phosphate <=> D-Ribulose 5-phosphate. Reaction R01529 (H9L13_01335), as in step 4 of module M00007.
14. D-Ribulose 5-phosphate => D-Ribulose 1,5-bisphosphate. Reaction R01523.

[Glycolysis (Embden-Meyerhof pathway), glucose => pyruvate (module M00001, partly present)]
1. alpha-D-Glucose => alpha-D-Glucose 6-phosphate. Reaction R01786 or R02189 or R09085.
2. alpha-D-Glucose 6-phosphate <=> D-Fructose 6-phosphate (R13199, EC 5.3.1.9). Catalysed by glucose-6-phosphate isomerase: pgi (H9L13_05995).
3. D-Fructose 6-phosphate => D-Fructose 1,6-bisphosphate. ATP + D-Fructose 6-phosphate <=> ADP + D-Fructose 1,6-bisphosphate (R00756, EC 2.7.1.11). Catalysed by 6-phosphofructokinase 2: H9L13_04890.
4. D-Fructose 1,6-bisphosphate <=> Glycerone phosphate + D-Glyceraldehyde 3-phosphate. Reaction R01068 (H9L13_08865), as in step 5 of module M00165.
5. Glycerone phosphate <=> D-Glyceraldehyde 3-phosphate. Reaction R01015 (H9L13_08670), as in step 1 of module M00002.
6. D-Glyceraldehyde 3-phosphate <=> 3-Phospho-D-glyceroyl phosphate. Reaction R01061 (gap), as in step 2 of module M00002.
7. 3-Phospho-D-glyceroyl phosphate <=> 3-Phospho-D-glycerate. Reaction R01512 (H9L13_08870), as in step 3 of module M00002.
8. 3-Phospho-D-glycerate <=> 2-Phospho-D-glycerate. Reaction R01518 (gpmA), as in step 4 of module M00002.
9. 2-Phospho-D-glycerate <=> Phosphoenolpyruvate. Reaction R00658 (eno), as in step 5 of module M00002.
10. Phosphoenolpyruvate => Pyruvate. Reaction R00200 (pyk), as in step 6 of module M00002.

[Propanoyl-CoA metabolism, propanoyl-CoA => succinyl-CoA (module M00741, partly present)]
1. Propanoyl-CoA => (S)-Methylmalonyl-CoA. ATP + Propanoyl-CoA + HCO3- <=> ADP + Orthophosphate + (S)-Methylmalonyl-CoA (R01859, EC 6.4.1.3). Catalysed by propionyl-CoA carboxylase beta subunit: H9L13_04535.
2. (S)-Methylmalonyl-CoA => (R)-Methylmalonyl-CoA. (R)-Methylmalonyl-CoA <=> (S)-Methylmalonyl-CoA (R02765, EC 5.1.99.1). Catalysed by methylmalonyl-CoA/ethylmalonyl-CoA epimerase: mce (H9L13_04545).
3. (R)-Methylmalonyl-CoA <=> Succinyl-CoA (R00833, EC 5.4.99.2). Catalysed by methylmalonyl-CoA mutase: scpA (H9L13_04550).

[Serine biosynthesis, glycerate-3P => serine (module M00020, partly present)]
1. 3-Phospho-D-glycerate => 3-Phosphonooxypyruvate. Reaction R01513.
2. 3-Phosphonooxypyruvate => O-Phospho-L-serine. O-Phospho-L-serine + 2-Oxoglutarate <=> 3-Phosphonooxypyruvate + L-Glutamate (R04173, EC 2.6.1.52). Catalysed by phosphoserine aminotransferase: H9L13_12255.
3. O-Phospho-L-serine => L-Serine. O-Phospho-L-serine + H2O <=> L-Serine + Orthophosphate (R00582, EC 3.1.3.3). Catalysed by phosphoserine phosphatase: serB (H9L13_06950).

[Further reactions]
  Acetyl-CoA => Malonyl-CoA. ATP + Acetyl-CoA + HCO3- <=> ADP + Orthophosphate + Malonyl-CoA (R00742, EC 6.4.1.2). Catalysed by acetyl-CoA carboxylase, biotin carboxylase subunit: accC (H9L13_03485); acetyl-CoA carboxylase carboxyl transferase subunit alpha: H9L13_05270; acetyl-CoA carboxylase carboxyl transferase subunit beta: H9L13_10450; acetyl-CoA carboxylase biotin carboxyl carrier protein: accB (H9L13_03490).
  (S)-3-Hydroxybutanoyl-CoA <=> Acetoacetyl-CoA. (S)-3-Hydroxybutanoyl-CoA + NAD+ <=> Acetoacetyl-CoA + NADH + H+ (R01975, EC 1.1.1.35). Catalysed by 3-hydroxyacyl-CoA dehydrogenase: H9L13_11420.
  Acetoacetyl-CoA <=> Acetyl-CoA. 2 Acetyl-CoA <=> CoA + Acetoacetyl-CoA (R00238, EC 2.3.1.9). Catalysed by acetyl-CoA C-acetyltransferase: H9L13_05480.
  Acetyl-CoA <=> Pyruvate. 2 Reduced ferredoxin + Acetyl-CoA + CO2 + 2 H+ <=> 2 Oxidized ferredoxin + Pyruvate + CoA (R01196, EC 1.2.7.11). Catalysed by 2-oxoglutarate/2-oxoacid ferredoxin oxidoreductase subunit alpha: H9L13_05120; 2-oxoglutarate/2-oxoacid ferredoxin oxidoreductase subunit beta: H9L13_05125.
  Acetoacetyl-CoA <=> (R)-3-Hydroxybutanoyl-CoA. (R)-3-Hydroxybutanoyl-CoA + NADP+ <=> Acetoacetyl-CoA + NADPH + H+ (R01977, EC 1.1.1.36). Catalysed by acetoacetyl-CoA reductase: phbB (H9L13_00205).
  (2S)-Ethylmalonyl-CoA <=> (2R)-Ethylmalonyl-CoA (R09979, EC 5.1.99.1). Catalysed by methylmalonyl-CoA/ethylmalonyl-CoA epimerase: mce.
  Glycine => L-Serine. 5,10-Methylenetetrahydrofolate + Glycine + H2O <=> Tetrahydrofolate + L-Serine (R00945, EC 2.1.2.1). Catalysed by glycine hydroxymethyltransferase: H9L13_09140.
  D-Glucono-1,5-lactone 6-phosphate => 6-Phospho-D-gluconate. D-Glucono-1,5-lactone 6-phosphate + H2O <=> 6-Phospho-D-gluconate (R02035, EC 3.1.1.31). Catalysed by 6-phosphogluconolactonase: pgl (H9L13_04390).
  Acetate => Acetyl-CoA. ATP + Acetate + CoA <=> AMP + Diphosphate + Acetyl-CoA (R00235, EC 6.2.1.1). Catalysed by acetyl-CoA synthetase: acs (H9L13_04410).
  10-Formyltetrahydrofolate => 5,10-Methenyltetrahydrofolate. 5,10-Methenyltetrahydrofolate + H2O <=> 10-Formyltetrahydrofolate + H+ (R01655, EC 3.5.4.9). Catalysed by methylenetetrahydrofolate dehydrogenase (NADP+) / methenyltetrahydrofolate cyclohydrolase: folD (H9L13_00920).
  5,10-Methenyltetrahydrofolate => 5,10-Methylenetetrahydrofolate. 5,10-Methylenetetrahydrofolate + NADP+ <=> 5,10-Methenyltetrahydrofolate + NADPH (R01220, EC 1.5.1.5). Catalysed by methylenetetrahydrofolate dehydrogenase (NADP+) / methenyltetrahydrofolate cyclohydrolase: folD.
  5,10-Methylenetetrahydrofolate => 5-Methyltetrahydrofolate. 5-Methyltetrahydrofolate + NAD+ <=> 5,10-Methylenetetrahydrofolate + NADH + H+ (R07168, EC 1.5.1.54). Catalysed by methylenetetrahydrofolate reductase (NADH): metF (H9L13_11770).
  3-Oxopropanoate => Acetyl-CoA. 3-Oxopropanoate + CoA + NAD+ <=> Acetyl-CoA + CO2 + NADH + H+ (R00705, EC 1.2.1.18, 1.2.1.27). Catalysed by malonate-semialdehyde dehydrogenase (acetylating) / methylmalonate-semialdehyde dehydrogenase: H9L13_10645.
  3-Oxopropanoate => Acetyl-CoA. 3-Oxopropanoate + CoA + NADP+ <=> Acetyl-CoA + CO2 + NADPH + H+ (R00706, EC 1.2.1.18). Catalysed by malonate-semialdehyde dehydrogenase (acetylating) / methylmalonate-semialdehyde dehydrogenase: H9L13_10645.
  (S)-Malate <=> Pyruvate + CO2. (S)-Malate + NADP+ <=> Pyruvate + CO2 + NADPH + H+ (R00216, EC 1.1.1.40). Catalysed by malate dehydrogenase (oxaloacetate-decarboxylating)(NADP+): H9L13_00710.
  D-Ribose 5-phosphate <=> 5-Phospho-alpha-D-ribose 1-diphosphate. ATP + D-Ribose 5-phosphate <=> AMP + 5-Phospho-alpha-D-ribose 1-diphosphate (R01049, EC 2.7.6.1). Catalysed by ribose-phosphate pyrophosphokinase: H9L13_01705.
  (Z)-But-2-ene-1,2,3-tricarboxylate <=> (2S,3R)-3-Hydroxybutane-1,2,3-tricarboxylate. (2S,3R)-3-Hydroxybutane-1,2,3-tricarboxylate <=> (Z)-But-2-ene-1,2,3-tricarboxylate + H2O (R04425, EC 4.2.1.99). Catalysed by aconitate hydratase A / 2-methylisocitrate dehydratase: acnA.
  Pyruvate => Acetyl-CoA. Pyruvate + CoA + NAD+ <=> Acetyl-CoA + CO2 + NADH + H+ (R00209, EC 1.2.1.104). Catalysed by pyruvate dehydrogenase E1 component subunit alpha: pdhA (H9L13_07660); pyruvate dehydrogenase E1 component subunit beta: H9L13_07665; pyruvate dehydrogenase E1 component: H9L13_04430; dihydrolipoyl dehydrogenase: lpdA; pyruvate dehydrogenase E2 component (dihydrolipoyllysine-residue acetyltransferase): H9L13_11685.
  2-Oxoglutarate => Succinyl-CoA. 2-Oxoglutarate + CoA + NAD+ <=> Succinyl-CoA + CO2 + NADH + H+ (R08549, EC 1.2.1.105). Catalysed by dihydrolipoyl dehydrogenase: lpdA; 2-oxoglutarate dehydrogenase E2 component (dihydrolipoamide succinyltransferase): H9L13_10085, odhB.
  alpha-D-Glucose 6-phosphate <=> beta-D-Fructose 6-phosphate (R02740, EC 5.3.1.9). Catalysed by glucose-6-phosphate isomerase: pgi.
  L-Serine => Ammonia + Pyruvate. L-Serine <=> Pyruvate + Ammonia (R00220, EC 4.3.1.19). Catalysed by threonine dehydratase: H9L13_07865.
  Formaldehyde => Formate. S-Formylglutathione + H2O <=> Formate + Glutathione (R00527, EC 3.1.2.12). Catalysed by S-formylglutathione hydrolase: fghA (H9L13_04605).

[Modules complete in this genome]
  Cysteine biosynthesis, serine => cysteine (M00021)
  Citrate cycle, first carbon oxidation, oxaloacetate => 2-oxoglutarate (M00010)
  Citrate cycle, second carbon oxidation, 2-oxoglutarate => oxaloacetate (M00011)
  Glyoxylate cycle (M00012)
  Glycolysis, core module involving three-carbon compounds (M00002)
  PRPP biosynthesis, ribose-5P => PRPP (M00005)
  Pentose phosphate pathway, non-oxidative phase, fructose-6P => ribose-5P (M00007)
  Citrate cycle (TCA cycle, Krebs cycle) (M00009)
  Glycine cleavage system (M00621)
  Pyruvate oxidation, pyruvate => acetyl-CoA (M00307)
